ecModel_batch (SysBioChalmers/EnzymeConstrained_humanModels): Carnitine shuttle (mitochondrial) (part 2 of 2)
Organism: Homo sapiens
425 reactions and 8 genes.

reaction | equation | compartment | EC | gene rule | PMID
(reversible) (arm) | (5Z,8Z,11Z,14Z,17Z)-eicosapentaenoylcarnitine + CoA => pmet_HMR_2724_REV | mitochondria | - | CRAT or CPT2 | -
(reversible) (No1) | 7.215e-06 prot_P43155 [extracellular] + pmet_HMR_2724_REV [mitochondria] => (5Z,8Z,11Z,14Z,17Z)-eicosapentaenoyl-CoA [mitochondria] + L-carnitine [mitochondria] | several | - | CRAT | -
(arm) | (7Z,10Z,13Z,16Z,19Z)-docosapentaenoyl-CoA + L-carnitine => pmet_HMR_2729 | mitochondria | - | CRAT or CPT2 | -
(No1) | 7.215e-06 prot_P43155 [extracellular] + pmet_HMR_2729 [mitochondria] => (7Z,10Z,13Z,16Z,19Z)-docosapentaenoylcarnitine [mitochondria] + CoA [mitochondria] | several | - | CRAT | -
(reversible) (arm) | (7Z,10Z,13Z,16Z,19Z)-docosapentaenoylcarnitine + CoA => pmet_HMR_2729_REV | mitochondria | - | CRAT or CPT2 | -
(reversible) (No1) | 7.215e-06 prot_P43155 [extracellular] + pmet_HMR_2729_REV [mitochondria] => (7Z,10Z,13Z,16Z,19Z)-docosapentaenoyl-CoA [mitochondria] + L-carnitine [mitochondria] | several | - | CRAT | -
(arm) | (4Z,7Z,10Z,13Z,16Z,19Z)-docosahexaenoyl-CoA + L-carnitine => pmet_HMR_2732 | mitochondria | - | CRAT or CPT2 | -
(No1) | 7.215e-06 prot_P43155 [extracellular] + pmet_HMR_2732 [mitochondria] => CoA [mitochondria] + docosahexaenoylcarnitine [mitochondria] | several | - | CRAT | -
(reversible) (arm) | CoA + docosahexaenoylcarnitine => pmet_HMR_2732_REV | mitochondria | - | CRAT or CPT2 | -
(reversible) (No1) | 7.215e-06 prot_P43155 [extracellular] + pmet_HMR_2732_REV [mitochondria] => (4Z,7Z,10Z,13Z,16Z,19Z)-docosahexaenoyl-CoA [mitochondria] + L-carnitine [mitochondria] | several | - | CRAT | -
(arm) | (11Z,14Z,17Z)-eicosatrienoyl-CoA + L-carnitine => pmet_HMR_2735 | mitochondria | - | CRAT or CPT2 | -
(No1) | 7.215e-06 prot_P43155 [extracellular] + pmet_HMR_2735 [mitochondria] => (11Z,14Z,17Z)-eicosatrienoylcarnitine [mitochondria] + CoA [mitochondria] | several | - | CRAT | -
(reversible) (arm) | (11Z,14Z,17Z)-eicosatrienoylcarnitine + CoA => pmet_HMR_2735_REV | mitochondria | - | CRAT or CPT2 | -
(reversible) (No1) | 7.215e-06 prot_P43155 [extracellular] + pmet_HMR_2735_REV [mitochondria] => (11Z,14Z,17Z)-eicosatrienoyl-CoA [mitochondria] + L-carnitine [mitochondria] | several | - | CRAT | -
(arm) | 13,16,19-docosatrienoyl-CoA + L-carnitine => pmet_HMR_2738 | mitochondria | - | CRAT or CPT2 | -
(No1) | 7.215e-06 prot_P43155 [extracellular] + pmet_HMR_2738 [mitochondria] => 13,16,19-docosatrienoylcarnitine [mitochondria] + CoA [mitochondria] | several | - | CRAT | -
(reversible) (arm) | 13,16,19-docosatrienoylcarnitine + CoA => pmet_HMR_2738_REV | mitochondria | - | CRAT or CPT2 | -
(reversible) (No1) | 7.215e-06 prot_P43155 [extracellular] + pmet_HMR_2738_REV [mitochondria] => 13,16,19-docosatrienoyl-CoA [mitochondria] + L-carnitine [mitochondria] | several | - | CRAT | -
(arm) | 10,13,16,19-docosatetraenoyl-CoA + L-carnitine => pmet_HMR_2741 | mitochondria | - | CRAT or CPT2 | -
(No1) | 7.215e-06 prot_P43155 [extracellular] + pmet_HMR_2741 [mitochondria] => 10,13,16,19-docosatetraenoylcarnitine [mitochondria] + CoA [mitochondria] | several | - | CRAT | -
(reversible) (arm) | 10,13,16,19-docosatetraenoylcarnitine + CoA => pmet_HMR_2741_REV | mitochondria | - | CRAT or CPT2 | -
(reversible) (No1) | 7.215e-06 prot_P43155 [extracellular] + pmet_HMR_2741_REV [mitochondria] => 10,13,16,19-docosatetraenoyl-CoA [mitochondria] + L-carnitine [mitochondria] | several | - | CRAT | -
(arm) | (7Z,10Z,13Z,16Z)-docosatetraenoyl-CoA + L-carnitine => pmet_HMR_2761 | mitochondria | - | CRAT or CPT2 | -
(No1) | 7.215e-06 prot_P43155 [extracellular] + pmet_HMR_2761 [mitochondria] => CoA [mitochondria] + ocosatetraenoylcarnitine [mitochondria] | several | - | CRAT | -
(reversible) (arm) | CoA + ocosatetraenoylcarnitine => pmet_HMR_2761_REV | mitochondria | - | CRAT or CPT2 | -
(reversible) (No1) | 7.215e-06 prot_P43155 [extracellular] + pmet_HMR_2761_REV [mitochondria] => (7Z,10Z,13Z,16Z)-docosatetraenoyl-CoA [mitochondria] + L-carnitine [mitochondria] | several | - | CRAT | -
(arm) | (4Z,7Z,10Z,13Z,16Z)-docosapentaenoyl-CoA + L-carnitine => pmet_HMR_2766 | mitochondria | - | CRAT or CPT2 | -
(No1) | 7.215e-06 prot_P43155 [extracellular] + pmet_HMR_2766 [mitochondria] => (4Z,7Z,10Z,13Z,16Z)-docosapentaenoylcarnitine [mitochondria] + CoA [mitochondria] | several | - | CRAT | -
(reversible) (arm) | (4Z,7Z,10Z,13Z,16Z)-docosapentaenoylcarnitine + CoA => pmet_HMR_2766_REV | mitochondria | - | CRAT or CPT2 | -
(reversible) (No1) | 7.215e-06 prot_P43155 [extracellular] + pmet_HMR_2766_REV [mitochondria] => (4Z,7Z,10Z,13Z,16Z)-docosapentaenoyl-CoA [mitochondria] + L-carnitine [mitochondria] | several | - | CRAT | -
(arm) | (11Z,14Z)-eicosadienoyl-CoA + L-carnitine => pmet_HMR_2770 | mitochondria | - | CRAT or CPT2 | -
(No1) | 7.215e-06 prot_P43155 [extracellular] + pmet_HMR_2770 [mitochondria] => CoA [mitochondria] + eicosadienoylcarnitine [mitochondria] | several | - | CRAT | -
(reversible) (arm) | CoA + eicosadienoylcarnitine => pmet_HMR_2770_REV | mitochondria | - | CRAT or CPT2 | -
(reversible) (No1) | 7.215e-06 prot_P43155 [extracellular] + pmet_HMR_2770_REV [mitochondria] => (11Z,14Z)-eicosadienoyl-CoA [mitochondria] + L-carnitine [mitochondria] | several | - | CRAT | -
(arm) | (13Z,16Z)-docosadienoyl-CoA + L-carnitine => pmet_HMR_2773 | mitochondria | - | CRAT or CPT2 | -
(No1) | 7.215e-06 prot_P43155 [extracellular] + pmet_HMR_2773 [mitochondria] => (13Z,16Z)-docosadienoylcarnitine [mitochondria] + CoA [mitochondria] + H+ [mitochondria] | several | - | CRAT | -
(reversible) (arm) | (13Z,16Z)-docosadienoylcarnitine + CoA + H+ => pmet_HMR_2773_REV | mitochondria | - | CRAT or CPT2 | -
(reversible) (No1) | 7.215e-06 prot_P43155 [extracellular] + pmet_HMR_2773_REV [mitochondria] => (13Z,16Z)-docosadienoyl-CoA [mitochondria] + L-carnitine [mitochondria] | several | - | CRAT | -
(arm) | 10,13,16-docosatrienoyl-CoA + L-carnitine => pmet_HMR_2776 | mitochondria | - | CRAT or CPT2 | -
(No1) | 7.215e-06 prot_P43155 [extracellular] + pmet_HMR_2776 [mitochondria] => 10,13,16-docosatrienoylcarnitine [mitochondria] + CoA [mitochondria] | several | - | CRAT | -
(reversible) (arm) | 10,13,16-docosatrienoylcarnitine + CoA => pmet_HMR_2776_REV | mitochondria | - | CRAT or CPT2 | -
(reversible) (No1) | 7.215e-06 prot_P43155 [extracellular] + pmet_HMR_2776_REV [mitochondria] => 10,13,16-docosatrienoyl-CoA [mitochondria] + L-carnitine [mitochondria] | several | - | CRAT | -
(reversible) (arm) | butyryl-CoA + L-carnitine => pmet_HMR_0161_REV | mitochondria | - | CRAT or CPT2 | -
(reversible) (No1) | 7.215e-06 prot_P43155 [extracellular] + pmet_HMR_0161_REV [mitochondria] => CoA [mitochondria] + O-butanoylcarnitine [mitochondria] | several | - | CRAT | -
(arm) | CoA + O-butanoylcarnitine => pmet_HMR_0161 | mitochondria | - | CRAT or CPT2 | -
(No1) | pmet_HMR_0161 [mitochondria] + 7.215e-06 prot_P43155 [extracellular] => butyryl-CoA [mitochondria] + L-carnitine [mitochondria] | several | - | CRAT | -
(reversible) (No1) | L-carnitine [mitochondria] + octanoyl-CoA [mitochondria] + 0.00075689 prot_Q9UKG9 [extracellular] => CoA [mitochondria] + L-octanoylcarnitine [mitochondria] | several | - | CROT | -
(reversible) | L-carnitine [cytosol] + L-octanoylcarnitine [mitochondria] => L-carnitine [mitochondria] + L-octanoylcarnitine [cytosol] | several | - | SLC25A20 | -
(reversible) (arm) | acetyl-CoA + L-carnitine => pmet_HMR_2593_REV | mitochondria | - | CRAT or CPT2 | -
(reversible) (No1) | 7.215e-06 prot_P43155 [extracellular] + pmet_HMR_2593_REV [mitochondria] => CoA [mitochondria] + O-acetylcarnitine [mitochondria] | several | - | CRAT | -
(arm) | CoA + O-acetylcarnitine => pmet_HMR_2593 | mitochondria | - | CRAT or CPT2 | -
(No1) | 7.215e-06 prot_P43155 [extracellular] + pmet_HMR_2593 [mitochondria] => acetyl-CoA [mitochondria] + L-carnitine [mitochondria] | several | - | CRAT | -
(reversible) (arm) | L-carnitine + propanoyl-CoA => pmet_HMR_2598_REV | mitochondria | - | CRAT or CPT2 | -
(reversible) (No1) | 7.215e-06 prot_P43155 [extracellular] + pmet_HMR_2598_REV [mitochondria] => CoA [mitochondria] + O-propanoylcarnitine [mitochondria] | several | - | CRAT | -
(arm) | CoA + O-propanoylcarnitine => pmet_HMR_2598 | mitochondria | - | CRAT or CPT2 | -
(No1) | 7.215e-06 prot_P43155 [extracellular] + pmet_HMR_2598 [mitochondria] => L-carnitine [mitochondria] + propanoyl-CoA [mitochondria] | several | - | CRAT | -
(reversible) (arm) | L-carnitine + malonyl-CoA => pmet_HMR_2601_REV | mitochondria | - | CRAT or CPT2 | -
(reversible) (No1) | 7.215e-06 prot_P43155 [extracellular] + pmet_HMR_2601_REV [mitochondria] => CoA [mitochondria] + malonyl-carnitin [mitochondria] | several | - | CRAT | -
(arm) | CoA + malonyl-carnitin => pmet_HMR_2601 | mitochondria | - | CRAT or CPT2 | -
(No1) | 7.215e-06 prot_P43155 [extracellular] + pmet_HMR_2601 [mitochondria] => L-carnitine [mitochondria] + malonyl-CoA [mitochondria] | several | - | CRAT | -
(reversible) (arm) | L-carnitine + tridecanoyl-CoA => pmet_HMR_2607_REV | mitochondria | - | CRAT or CPT2 | -
(reversible) (No1) | 7.215e-06 prot_P43155 [extracellular] + pmet_HMR_2607_REV [mitochondria] => CoA [mitochondria] + tridecanoylcarnitine [mitochondria] | several | - | CRAT | -
(arm) | CoA + tridecanoylcarnitine => pmet_HMR_2607 | mitochondria | - | CRAT or CPT2 | -
(No1) | 7.215e-06 prot_P43155 [extracellular] + pmet_HMR_2607 [mitochondria] => L-carnitine [mitochondria] + tridecanoyl-CoA [mitochondria] | several | - | CRAT | -
(reversible) (arm) | L-carnitine + myristoyl-CoA => pmet_HMR_2610_REV | mitochondria | - | CRAT or CPT2 | -
(reversible) (No1) | 7.215e-06 prot_P43155 [extracellular] + pmet_HMR_2610_REV [mitochondria] => CoA [mitochondria] + tetradecanoylcarnitine [mitochondria] | several | - | CRAT | -
(arm) | CoA + tetradecanoylcarnitine => pmet_HMR_2610 | mitochondria | - | CRAT or CPT2 | -
(No1) | 7.215e-06 prot_P43155 [extracellular] + pmet_HMR_2610 [mitochondria] => L-carnitine [mitochondria] + myristoyl-CoA [mitochondria] | several | - | CRAT | -
(reversible) (arm) | L-carnitine + pentadecanoyl-CoA => pmet_HMR_2625_REV | mitochondria | - | CRAT or CPT2 | -
(reversible) (No1) | 7.215e-06 prot_P43155 [extracellular] + pmet_HMR_2625_REV [mitochondria] => CoA [mitochondria] + pentadecanoylcarnitine [mitochondria] | several | - | CRAT | -
(arm) | CoA + pentadecanoylcarnitine => pmet_HMR_2625 | mitochondria | - | CRAT or CPT2 | -
(No1) | 7.215e-06 prot_P43155 [extracellular] + pmet_HMR_2625 [mitochondria] => L-carnitine [mitochondria] + pentadecanoyl-CoA [mitochondria] | several | - | CRAT | -
(reversible) (arm) | L-carnitine + palmitoyl-CoA => pmet_HMR_2630_REV | mitochondria | - | CRAT or CPT2 | -
(reversible) (No1) | 7.215e-06 prot_P43155 [extracellular] + pmet_HMR_2630_REV [mitochondria] => CoA [mitochondria] + L-palmitoylcarnitine [mitochondria] | several | - | CRAT | -
(arm) | CoA + L-palmitoylcarnitine => pmet_HMR_2630 | mitochondria | - | CRAT or CPT2 | -
(No1) | 7.215e-06 prot_P43155 [extracellular] + pmet_HMR_2630 [mitochondria] => L-carnitine [mitochondria] + palmitoyl-CoA [mitochondria] | several | - | CRAT | -
(reversible) (arm) | L-carnitine + palmitoleoyl-CoA => pmet_HMR_2640_REV | mitochondria | - | CRAT or CPT2 | -
(reversible) (No1) | 7.215e-06 prot_P43155 [extracellular] + pmet_HMR_2640_REV [mitochondria] => CoA [mitochondria] + palmitoleoyl-carnitine [mitochondria] | several | - | CRAT | -
(arm) | CoA + palmitoleoyl-carnitine => pmet_HMR_2640 | mitochondria | - | CRAT or CPT2 | -
(No1) | 7.215e-06 prot_P43155 [extracellular] + pmet_HMR_2640 [mitochondria] => L-carnitine [mitochondria] + palmitoleoyl-CoA [mitochondria] | several | - | CRAT | -
(reversible) (arm) | L-carnitine + stearoyl-CoA => pmet_HMR_2656_REV | mitochondria | - | CRAT or CPT2 | -
(reversible) (No1) | 7.215e-06 prot_P43155 [extracellular] + pmet_HMR_2656_REV [mitochondria] => CoA [mitochondria] + stearoylcarnitine [mitochondria] | several | - | CRAT | -
(arm) | CoA + stearoylcarnitine => pmet_HMR_2656 | mitochondria | - | CRAT or CPT2 | -
(No1) | 7.215e-06 prot_P43155 [extracellular] + pmet_HMR_2656 [mitochondria] => L-carnitine [mitochondria] + stearoyl-CoA [mitochondria] | several | - | CRAT | -
(reversible) (arm) | cis-vaccenoyl-CoA + L-carnitine => pmet_HMR_2662_REV | mitochondria | - | CRAT or CPT2 | -
(reversible) (No1) | 7.215e-06 prot_P43155 [extracellular] + pmet_HMR_2662_REV [mitochondria] => CoA [mitochondria] + octadecenoylcarnitine(7) [mitochondria] | several | - | CRAT | -
(arm) | CoA + octadecenoylcarnitine(7) => pmet_HMR_2662 | mitochondria | - | CRAT or CPT2 | -
(No1) | 7.215e-06 prot_P43155 [extracellular] + pmet_HMR_2662 [mitochondria] => cis-vaccenoyl-CoA [mitochondria] + L-carnitine [mitochondria] | several | - | CRAT | -
(reversible) (arm) | L-carnitine + oleoyl-CoA => pmet_HMR_2665_REV | mitochondria | - | CRAT or CPT2 | -
(reversible) (No1) | 7.215e-06 prot_P43155 [extracellular] + pmet_HMR_2665_REV [mitochondria] => CoA [mitochondria] + L-oleoylcarnitine [mitochondria] | several | - | CRAT | -
(arm) | CoA + L-oleoylcarnitine => pmet_HMR_2665 | mitochondria | - | CRAT or CPT2 | -
(No1) | 7.215e-06 prot_P43155 [extracellular] + pmet_HMR_2665 [mitochondria] => L-carnitine [mitochondria] + oleoyl-CoA [mitochondria] | several | - | CRAT | -
(reversible) (arm) | L-carnitine + nonadecanoyl-CoA => pmet_HMR_2677_REV | mitochondria | - | CRAT or CPT2 | -
(reversible) (No1) | 7.215e-06 prot_P43155 [extracellular] + pmet_HMR_2677_REV [mitochondria] => CoA [mitochondria] + nonadecanoylcarnitine [mitochondria] | several | - | CRAT | -
(arm) | CoA + nonadecanoylcarnitine => pmet_HMR_2677 | mitochondria | - | CRAT or CPT2 | -
(No1) | 7.215e-06 prot_P43155 [extracellular] + pmet_HMR_2677 [mitochondria] => L-carnitine [mitochondria] + nonadecanoyl-CoA [mitochondria] | several | - | CRAT | -
(reversible) (arm) | eicosanoyl-CoA + L-carnitine => pmet_HMR_2680_REV | mitochondria | - | CRAT or CPT2 | -
(reversible) (No1) | 7.215e-06 prot_P43155 [extracellular] + pmet_HMR_2680_REV [mitochondria] => CoA [mitochondria] + eicosanoylcarnitine [mitochondria] | several | - | CRAT | -
(arm) | CoA + eicosanoylcarnitine => pmet_HMR_2680 | mitochondria | - | CRAT or CPT2 | -
(No1) | 7.215e-06 prot_P43155 [extracellular] + pmet_HMR_2680 [mitochondria] => eicosanoyl-CoA [mitochondria] + L-carnitine [mitochondria] | several | - | CRAT | -
(reversible) (arm) | heneicosanoyl-CoA + L-carnitine => pmet_HMR_2701_REV | mitochondria | - | CRAT or CPT2 | -
(reversible) (No1) | 7.215e-06 prot_P43155 [extracellular] + pmet_HMR_2701_REV [mitochondria] => CoA [mitochondria] + heneicosanoylcarnitine [mitochondria] | several | - | CRAT | -
(arm) | CoA + heneicosanoylcarnitine => pmet_HMR_2701 | mitochondria | - | CRAT or CPT2 | -
(No1) | 7.215e-06 prot_P43155 [extracellular] + pmet_HMR_2701 [mitochondria] => heneicosanoyl-CoA [mitochondria] + L-carnitine [mitochondria] | several | - | CRAT | -
(reversible) (arm) | docosanoyl-CoA + L-carnitine => pmet_HMR_2704_REV | mitochondria | - | CRAT or CPT2 | -
(reversible) (No1) | 7.215e-06 prot_P43155 [extracellular] + pmet_HMR_2704_REV [mitochondria] => CoA [mitochondria] + docosanoylcarnitine [mitochondria] | several | - | CRAT | -
(arm) | CoA + docosanoylcarnitine => pmet_HMR_2704 | mitochondria | - | CRAT or CPT2 | -
(No1) | 7.215e-06 prot_P43155 [extracellular] + pmet_HMR_2704 [mitochondria] => docosanoyl-CoA [mitochondria] + L-carnitine [mitochondria] | several | - | CRAT | -
(reversible) (arm) | L-carnitine + linolenoyl-CoA => pmet_HMR_2713_REV | mitochondria | - | CRAT or CPT2 | -
(reversible) (No1) | 7.215e-06 prot_P43155 [extracellular] + pmet_HMR_2713_REV [mitochondria] => CoA [mitochondria] + octadecatrienoylcarnitine [mitochondria] | several | - | CRAT | -
(arm) | CoA + octadecatrienoylcarnitine => pmet_HMR_2713 | mitochondria | - | CRAT or CPT2 | -
(No1) | 7.215e-06 prot_P43155 [extracellular] + pmet_HMR_2713 [mitochondria] => L-carnitine [mitochondria] + linolenoyl-CoA [mitochondria] | several | - | CRAT | -
(reversible) (arm) | gamma-linolenoyl-CoA + L-carnitine => pmet_HMR_2750_REV | mitochondria | - | CRAT or CPT2 | -
(reversible) (No1) | 7.215e-06 prot_P43155 [extracellular] + pmet_HMR_2750_REV [mitochondria] => CoA [mitochondria] + gamma-linolenoylcarnitine [mitochondria] | several | - | CRAT | -
(arm) | CoA + gamma-linolenoylcarnitine => pmet_HMR_2750 | mitochondria | - | CRAT or CPT2 | -
(No1) | 7.215e-06 prot_P43155 [extracellular] + pmet_HMR_2750 [mitochondria] => gamma-linolenoyl-CoA [mitochondria] + L-carnitine [mitochondria] | several | - | CRAT | -
(reversible) (arm) | dihomo-gamma-linolenoyl-CoA + L-carnitine => pmet_HMR_2754_REV | mitochondria | - | CRAT or CPT2 | -
(reversible) (No1) | 7.215e-06 prot_P43155 [extracellular] + pmet_HMR_2754_REV [mitochondria] => CoA [mitochondria] + eicosatrienoylcarnitine [mitochondria] | several | - | CRAT | -
(arm) | CoA + eicosatrienoylcarnitine => pmet_HMR_2754 | mitochondria | - | CRAT or CPT2 | -
(No1) | 7.215e-06 prot_P43155 [extracellular] + pmet_HMR_2754 [mitochondria] => dihomo-gamma-linolenoyl-CoA [mitochondria] + L-carnitine [mitochondria] | several | - | CRAT | -
(reversible) (arm) | arachidonyl-CoA + L-carnitine => pmet_HMR_2758_REV | mitochondria | - | CRAT or CPT2 | -
(reversible) (No1) | 7.215e-06 prot_P43155 [extracellular] + pmet_HMR_2758_REV [mitochondria] => arachidonyl-carnitine [mitochondria] + CoA [mitochondria] | several | - | CRAT | -
(arm) | arachidonyl-carnitine + CoA => pmet_HMR_2758 | mitochondria | - | CRAT or CPT2 | -
(No1) | 7.215e-06 prot_P43155 [extracellular] + pmet_HMR_2758 [mitochondria] => arachidonyl-CoA [mitochondria] + L-carnitine [mitochondria] | several | - | CRAT | -
(No2) | 0.0057438 prot_P23786 [extracellular] + pmet_HMR_2758 [mitochondria] => arachidonyl-CoA [mitochondria] + L-carnitine [mitochondria] | several | - | CPT2 | -
(reversible) (No2) | 0.0057438 prot_P23786 [extracellular] + pmet_HMR_2758_REV [mitochondria] => arachidonyl-carnitine [mitochondria] + CoA [mitochondria] | several | - | CPT2 | -
(No2) | 0.0057438 prot_P23786 [extracellular] + pmet_HMR_2754 [mitochondria] => dihomo-gamma-linolenoyl-CoA [mitochondria] + L-carnitine [mitochondria] | several | - | CPT2 | -
(reversible) (No2) | 0.0057438 prot_P23786 [extracellular] + pmet_HMR_2754_REV [mitochondria] => CoA [mitochondria] + eicosatrienoylcarnitine [mitochondria] | several | - | CPT2 | -
(No2) | 0.0057438 prot_P23786 [extracellular] + pmet_HMR_2750 [mitochondria] => gamma-linolenoyl-CoA [mitochondria] + L-carnitine [mitochondria] | several | - | CPT2 | -
(reversible) (No2) | 0.0057438 prot_P23786 [extracellular] + pmet_HMR_2750_REV [mitochondria] => CoA [mitochondria] + gamma-linolenoylcarnitine [mitochondria] | several | - | CPT2 | -
(No2) | 0.0057438 prot_P23786 [extracellular] + pmet_HMR_2713 [mitochondria] => L-carnitine [mitochondria] + linolenoyl-CoA [mitochondria] | several | - | CPT2 | -
(reversible) (No2) | 0.0057438 prot_P23786 [extracellular] + pmet_HMR_2713_REV [mitochondria] => CoA [mitochondria] + octadecatrienoylcarnitine [mitochondria] | several | - | CPT2 | -
(No2) | 0.0057438 prot_P23786 [extracellular] + pmet_HMR_2704 [mitochondria] => docosanoyl-CoA [mitochondria] + L-carnitine [mitochondria] | several | - | CPT2 | -
(reversible) (No2) | 0.0057438 prot_P23786 [extracellular] + pmet_HMR_2704_REV [mitochondria] => CoA [mitochondria] + docosanoylcarnitine [mitochondria] | several | - | CPT2 | -
(No2) | 0.0057438 prot_P23786 [extracellular] + pmet_HMR_2701 [mitochondria] => heneicosanoyl-CoA [mitochondria] + L-carnitine [mitochondria] | several | - | CPT2 | -
(reversible) (No2) | 0.0057438 prot_P23786 [extracellular] + pmet_HMR_2701_REV [mitochondria] => CoA [mitochondria] + heneicosanoylcarnitine [mitochondria] | several | - | CPT2 | -
(No2) | 0.0057438 prot_P23786 [extracellular] + pmet_HMR_2680 [mitochondria] => eicosanoyl-CoA [mitochondria] + L-carnitine [mitochondria] | several | - | CPT2 | -
(reversible) (No2) | 0.0057438 prot_P23786 [extracellular] + pmet_HMR_2680_REV [mitochondria] => CoA [mitochondria] + eicosanoylcarnitine [mitochondria] | several | - | CPT2 | -
(No2) | 0.0057438 prot_P23786 [extracellular] + pmet_HMR_2677 [mitochondria] => L-carnitine [mitochondria] + nonadecanoyl-CoA [mitochondria] | several | - | CPT2 | -
(reversible) (No2) | 0.0057438 prot_P23786 [extracellular] + pmet_HMR_2677_REV [mitochondria] => CoA [mitochondria] + nonadecanoylcarnitine [mitochondria] | several | - | CPT2 | -
(No2) | 0.0057438 prot_P23786 [extracellular] + pmet_HMR_2665 [mitochondria] => L-carnitine [mitochondria] + oleoyl-CoA [mitochondria] | several | - | CPT2 | -
(reversible) (No2) | 0.0057438 prot_P23786 [extracellular] + pmet_HMR_2665_REV [mitochondria] => CoA [mitochondria] + L-oleoylcarnitine [mitochondria] | several | - | CPT2 | -
(No2) | 0.0057438 prot_P23786 [extracellular] + pmet_HMR_2662 [mitochondria] => cis-vaccenoyl-CoA [mitochondria] + L-carnitine [mitochondria] | several | - | CPT2 | -
(reversible) (No2) | 0.0057438 prot_P23786 [extracellular] + pmet_HMR_2662_REV [mitochondria] => CoA [mitochondria] + octadecenoylcarnitine(7) [mitochondria] | several | - | CPT2 | -
(No2) | 0.0057438 prot_P23786 [extracellular] + pmet_HMR_2656 [mitochondria] => L-carnitine [mitochondria] + stearoyl-CoA [mitochondria] | several | - | CPT2 | -
(reversible) (No2) | 0.0057438 prot_P23786 [extracellular] + pmet_HMR_2656_REV [mitochondria] => CoA [mitochondria] + stearoylcarnitine [mitochondria] | several | - | CPT2 | -
(No2) | 0.0057438 prot_P23786 [extracellular] + pmet_HMR_2640 [mitochondria] => L-carnitine [mitochondria] + palmitoleoyl-CoA [mitochondria] | several | - | CPT2 | -
(reversible) (No2) | 0.0057438 prot_P23786 [extracellular] + pmet_HMR_2640_REV [mitochondria] => CoA [mitochondria] + palmitoleoyl-carnitine [mitochondria] | several | - | CPT2 | -
(No2) | 0.0057438 prot_P23786 [extracellular] + pmet_HMR_2630 [mitochondria] => L-carnitine [mitochondria] + palmitoyl-CoA [mitochondria] | several | - | CPT2 | -
(reversible) (No2) | 0.0057438 prot_P23786 [extracellular] + pmet_HMR_2630_REV [mitochondria] => CoA [mitochondria] + L-palmitoylcarnitine [mitochondria] | several | - | CPT2 | -
(No2) | 0.0057438 prot_P23786 [extracellular] + pmet_HMR_2625 [mitochondria] => L-carnitine [mitochondria] + pentadecanoyl-CoA [mitochondria] | several | - | CPT2 | -
(reversible) (No2) | 0.0057438 prot_P23786 [extracellular] + pmet_HMR_2625_REV [mitochondria] => CoA [mitochondria] + pentadecanoylcarnitine [mitochondria] | several | - | CPT2 | -
(No2) | 0.0057438 prot_P23786 [extracellular] + pmet_HMR_2610 [mitochondria] => L-carnitine [mitochondria] + myristoyl-CoA [mitochondria] | several | - | CPT2 | -
(reversible) (No2) | 0.0057438 prot_P23786 [extracellular] + pmet_HMR_2610_REV [mitochondria] => CoA [mitochondria] + tetradecanoylcarnitine [mitochondria] | several | - | CPT2 | -
(No2) | 0.0057438 prot_P23786 [extracellular] + pmet_HMR_2607 [mitochondria] => L-carnitine [mitochondria] + tridecanoyl-CoA [mitochondria] | several | - | CPT2 | -
(reversible) (No2) | 0.0057438 prot_P23786 [extracellular] + pmet_HMR_2607_REV [mitochondria] => CoA [mitochondria] + tridecanoylcarnitine [mitochondria] | several | - | CPT2 | -
(No2) | 0.0057438 prot_P23786 [extracellular] + pmet_HMR_2601 [mitochondria] => L-carnitine [mitochondria] + malonyl-CoA [mitochondria] | several | - | CPT2 | -
(reversible) (No2) | 0.0057438 prot_P23786 [extracellular] + pmet_HMR_2601_REV [mitochondria] => CoA [mitochondria] + malonyl-carnitin [mitochondria] | several | - | CPT2 | -
(No2) | 0.0057438 prot_P23786 [extracellular] + pmet_HMR_2598 [mitochondria] => L-carnitine [mitochondria] + propanoyl-CoA [mitochondria] | several | - | CPT2 | -
(reversible) (No2) | 0.0057438 prot_P23786 [extracellular] + pmet_HMR_2598_REV [mitochondria] => CoA [mitochondria] + O-propanoylcarnitine [mitochondria] | several | - | CPT2 | -
(No2) | 0.0057438 prot_P23786 [extracellular] + pmet_HMR_2593 [mitochondria] => acetyl-CoA [mitochondria] + L-carnitine [mitochondria] | several | - | CPT2 | -
(reversible) (No2) | 0.0057438 prot_P23786 [extracellular] + pmet_HMR_2593_REV [mitochondria] => CoA [mitochondria] + O-acetylcarnitine [mitochondria] | several | - | CPT2 | -
(No1) | CoA [mitochondria] + L-octanoylcarnitine [mitochondria] + 0.00075689 prot_Q9UKG9 [extracellular] => L-carnitine [mitochondria] + octanoyl-CoA [mitochondria] | several | - | CROT | -
(No2) | pmet_HMR_0161 [mitochondria] + 0.0057438 prot_P23786 [extracellular] => butyryl-CoA [mitochondria] + L-carnitine [mitochondria] | several | - | CPT2 | -
(reversible) (No2) | 0.0057438 prot_P23786 [extracellular] + pmet_HMR_0161_REV [mitochondria] => CoA [mitochondria] + O-butanoylcarnitine [mitochondria] | several | - | CPT2 | -
(reversible) (No2) | 0.0057438 prot_P23786 [extracellular] + pmet_HMR_2776_REV [mitochondria] => 10,13,16-docosatrienoyl-CoA [mitochondria] + L-carnitine [mitochondria] | several | - | CPT2 | -
(No2) | 0.0057438 prot_P23786 [extracellular] + pmet_HMR_2776 [mitochondria] => 10,13,16-docosatrienoylcarnitine [mitochondria] + CoA [mitochondria] | several | - | CPT2 | -
(reversible) (No2) | 0.0057438 prot_P23786 [extracellular] + pmet_HMR_2773_REV [mitochondria] => (13Z,16Z)-docosadienoyl-CoA [mitochondria] + L-carnitine [mitochondria] | several | - | CPT2 | -
(No2) | 0.0057438 prot_P23786 [extracellular] + pmet_HMR_2773 [mitochondria] => (13Z,16Z)-docosadienoylcarnitine [mitochondria] + CoA [mitochondria] + H+ [mitochondria] | several | - | CPT2 | -
(reversible) (No2) | 0.0057438 prot_P23786 [extracellular] + pmet_HMR_2770_REV [mitochondria] => (11Z,14Z)-eicosadienoyl-CoA [mitochondria] + L-carnitine [mitochondria] | several | - | CPT2 | -
(No2) | 0.0057438 prot_P23786 [extracellular] + pmet_HMR_2770 [mitochondria] => CoA [mitochondria] + eicosadienoylcarnitine [mitochondria] | several | - | CPT2 | -
(reversible) (No2) | 0.0057438 prot_P23786 [extracellular] + pmet_HMR_2766_REV [mitochondria] => (4Z,7Z,10Z,13Z,16Z)-docosapentaenoyl-CoA [mitochondria] + L-carnitine [mitochondria] | several | - | CPT2 | -
(No2) | 0.0057438 prot_P23786 [extracellular] + pmet_HMR_2766 [mitochondria] => (4Z,7Z,10Z,13Z,16Z)-docosapentaenoylcarnitine [mitochondria] + CoA [mitochondria] | several | - | CPT2 | -
(reversible) (No2) | 0.0057438 prot_P23786 [extracellular] + pmet_HMR_2761_REV [mitochondria] => (7Z,10Z,13Z,16Z)-docosatetraenoyl-CoA [mitochondria] + L-carnitine [mitochondria] | several | - | CPT2 | -
(No2) | 0.0057438 prot_P23786 [extracellular] + pmet_HMR_2761 [mitochondria] => CoA [mitochondria] + ocosatetraenoylcarnitine [mitochondria] | several | - | CPT2 | -
(reversible) (No2) | 0.0057438 prot_P23786 [extracellular] + pmet_HMR_2741_REV [mitochondria] => 10,13,16,19-docosatetraenoyl-CoA [mitochondria] + L-carnitine [mitochondria] | several | - | CPT2 | -
(No2) | 0.0057438 prot_P23786 [extracellular] + pmet_HMR_2741 [mitochondria] => 10,13,16,19-docosatetraenoylcarnitine [mitochondria] + CoA [mitochondria] | several | - | CPT2 | -
(reversible) (No2) | 0.0057438 prot_P23786 [extracellular] + pmet_HMR_2738_REV [mitochondria] => 13,16,19-docosatrienoyl-CoA [mitochondria] + L-carnitine [mitochondria] | several | - | CPT2 | -
(No2) | 0.0057438 prot_P23786 [extracellular] + pmet_HMR_2738 [mitochondria] => 13,16,19-docosatrienoylcarnitine [mitochondria] + CoA [mitochondria] | several | - | CPT2 | -
(reversible) (No2) | 0.0057438 prot_P23786 [extracellular] + pmet_HMR_2735_REV [mitochondria] => (11Z,14Z,17Z)-eicosatrienoyl-CoA [mitochondria] + L-carnitine [mitochondria] | several | - | CPT2 | -
(No2) | 0.0057438 prot_P23786 [extracellular] + pmet_HMR_2735 [mitochondria] => (11Z,14Z,17Z)-eicosatrienoylcarnitine [mitochondria] + CoA [mitochondria] | several | - | CPT2 | -
(reversible) (No2) | 0.0057438 prot_P23786 [extracellular] + pmet_HMR_2732_REV [mitochondria] => (4Z,7Z,10Z,13Z,16Z,19Z)-docosahexaenoyl-CoA [mitochondria] + L-carnitine [mitochondria] | several | - | CPT2 | -
(No2) | 0.0057438 prot_P23786 [extracellular] + pmet_HMR_2732 [mitochondria] => CoA [mitochondria] + docosahexaenoylcarnitine [mitochondria] | several | - | CPT2 | -
(reversible) (No2) | 0.0057438 prot_P23786 [extracellular] + pmet_HMR_2729_REV [mitochondria] => (7Z,10Z,13Z,16Z,19Z)-docosapentaenoyl-CoA [mitochondria] + L-carnitine [mitochondria] | several | - | CPT2 | -
(No2) | 0.0057438 prot_P23786 [extracellular] + pmet_HMR_2729 [mitochondria] => (7Z,10Z,13Z,16Z,19Z)-docosapentaenoylcarnitine [mitochondria] + CoA [mitochondria] | several | - | CPT2 | -
(reversible) (No2) | 0.0057438 prot_P23786 [extracellular] + pmet_HMR_2724_REV [mitochondria] => (5Z,8Z,11Z,14Z,17Z)-eicosapentaenoyl-CoA [mitochondria] + L-carnitine [mitochondria] | several | - | CPT2 | -
(No2) | 0.0057438 prot_P23786 [extracellular] + pmet_HMR_2724 [mitochondria] => (5Z,8Z,11Z,14Z,17Z)-eicosapentaenoylcarnitine [mitochondria] + CoA [mitochondria] | several | - | CPT2 | -
(reversible) (No2) | 0.0057438 prot_P23786 [extracellular] + pmet_HMR_2719_REV [mitochondria] => (8Z,11Z,14Z,17Z)-eicosatetraenoyl-CoA [mitochondria] + L-carnitine [mitochondria] | several | - | CPT2 | -
(No2) | 0.0057438 prot_P23786 [extracellular] + pmet_HMR_2719 [mitochondria] => (8Z,11Z,14Z,17Z)-eicosatetraenoylcarnitine [mitochondria] + CoA [mitochondria] | several | - | CPT2 | -
(reversible) (No2) | 0.0057438 prot_P23786 [extracellular] + pmet_HMR_2716_REV [mitochondria] => (6Z,9Z,12Z,15Z)-octadecatetraenoyl-CoA [mitochondria] + L-carnitine [mitochondria] | several | - | CPT2 | -
(No2) | 0.0057438 prot_P23786 [extracellular] + pmet_HMR_2716 [mitochondria] => (6Z,9Z,12Z,15Z)-octadecatetraenoylcarnitine [mitochondria] + CoA [mitochondria] | several | - | CPT2 | -
(reversible) (No2) | 0.0057438 prot_P23786 [extracellular] + pmet_HMR_2710_REV [mitochondria] => (11Z)-docosenoyl-CoA [mitochondria] + L-carnitine [mitochondria] | several | - | CPT2 | -
(No2) | 0.0057438 prot_P23786 [extracellular] + pmet_HMR_2710 [mitochondria] => CoA [mitochondria] + docosenoylcarnitine(11) [mitochondria] | several | - | CPT2 | -
(reversible) (No2) | 0.0057438 prot_P23786 [extracellular] + pmet_HMR_2707_REV [mitochondria] => (13Z)-docosenoyl-CoA [mitochondria] + L-carnitine [mitochondria] | several | - | CPT2 | -
(No2) | 0.0057438 prot_P23786 [extracellular] + pmet_HMR_2707 [mitochondria] => CoA [mitochondria] + docosenoylcarnitine [mitochondria] | several | - | CPT2 | -
(reversible) (No2) | 0.0057438 prot_P23786 [extracellular] + pmet_HMR_2697_REV [mitochondria] => (5Z,8Z,11Z)-eicosatrienoyl-CoA [mitochondria] + L-carnitine [mitochondria] | several | - | CPT2 | -
(No2) | 0.0057438 prot_P23786 [extracellular] + pmet_HMR_2697 [mitochondria] => (5Z,8Z,11Z)-eicosatrienoylcarnitine [mitochondria] + CoA [mitochondria] | several | - | CPT2 | -
(reversible) (No2) | 0.0057438 prot_P23786 [extracellular] + pmet_HMR_2692_REV [mitochondria] => (8Z,11Z)-eicosadienoyl-CoA [mitochondria] + L-carnitine [mitochondria] | several | - | CPT2 | -
(No2) | 0.0057438 prot_P23786 [extracellular] + pmet_HMR_2692 [mitochondria] => (8Z,11Z)-eicosadienoylcarnitine [mitochondria] + CoA [mitochondria] | several | - | CPT2 | -
(reversible) (No2) | 0.0057438 prot_P23786 [extracellular] + pmet_HMR_2689_REV [mitochondria] => 9-eicosenoyl-CoA [mitochondria] + L-carnitine [mitochondria] | several | - | CPT2 | -
(No2) | 0.0057438 prot_P23786 [extracellular] + pmet_HMR_2689 [mitochondria] => CoA [mitochondria] + eicosenoylcarnitine(11) [mitochondria] | several | - | CPT2 | -
(reversible) (No2) | 0.0057438 prot_P23786 [extracellular] + pmet_HMR_2686_REV [mitochondria] => (11Z)-eicosenoyl-CoA [mitochondria] + L-carnitine [mitochondria] | several | - | CPT2 | -
(No2) | 0.0057438 prot_P23786 [extracellular] + pmet_HMR_2686 [mitochondria] => CoA [mitochondria] + eicosenoylcarnitine(9) [mitochondria] | several | - | CPT2 | -
(reversible) (No2) | 0.0057438 prot_P23786 [extracellular] + pmet_HMR_2683_REV [mitochondria] => (13Z)-eicosenoyl-CoA [mitochondria] + L-carnitine [mitochondria] | several | - | CPT2 | -
(No2) | 0.0057438 prot_P23786 [extracellular] + pmet_HMR_2683 [mitochondria] => CoA [mitochondria] + eicosenoylcarnitine(7) [mitochondria] | several | - | CPT2 | -
(reversible) (No2) | 0.0057438 prot_P23786 [extracellular] + pmet_HMR_2674_REV [mitochondria] => (6Z,9Z)-octadecadienoyl-CoA [mitochondria] + L-carnitine [mitochondria] | several | - | CPT2 | -
(No2) | 0.0057438 prot_P23786 [extracellular] + pmet_HMR_2674 [mitochondria] => (6Z,9Z)-octadecadienoylcarnitine [mitochondria] + CoA [mitochondria] | several | - | CPT2 | -
(reversible) (No2) | 0.0057438 prot_P23786 [extracellular] + pmet_HMR_2671_REV [mitochondria] => (7Z)-octadecenoyl-CoA [mitochondria] + L-carnitine [mitochondria] | several | - | CPT2 | -
(No2) | 0.0057438 prot_P23786 [extracellular] + pmet_HMR_2671 [mitochondria] => CoA [mitochondria] + octadecenoylcarnitine(11) [mitochondria] | several | - | CPT2 | -
(reversible) (No2) | 0.0057438 prot_P23786 [extracellular] + pmet_HMR_2668_REV [mitochondria] => (9E)-octadecenoyl-CoA [mitochondria] + L-carnitine [mitochondria] | several | - | CPT2 | -
(No2) | 0.0057438 prot_P23786 [extracellular] + pmet_HMR_2668 [mitochondria] => (9E)-octadecenoylcarnitine [mitochondria] + CoA [mitochondria] | several | - | CPT2 | -
(reversible) (No2) | 0.0057438 prot_P23786 [extracellular] + pmet_HMR_2659_REV [mitochondria] => (13Z)-octadecenoyl-CoA [mitochondria] + L-carnitine [mitochondria] | several | - | CPT2 | -
(No2) | 0.0057438 prot_P23786 [extracellular] + pmet_HMR_2659 [mitochondria] => CoA [mitochondria] + octadecenoylcarnitine(5) [mitochondria] | several | - | CPT2 | -
(reversible) (No2) | 0.0057438 prot_P23786 [extracellular] + pmet_HMR_2653_REV [mitochondria] => 9-heptadecenoyl-CoA [mitochondria] + L-carnitine [mitochondria] | several | - | CPT2 | -
(No2) | 0.0057438 prot_P23786 [extracellular] + pmet_HMR_2653 [mitochondria] => CoA [mitochondria] + heptadecenoylcarnitine(8) [mitochondria] | several | - | CPT2 | -
(reversible) (No2) | 0.0057438 prot_P23786 [extracellular] + pmet_HMR_2622_REV [mitochondria] => 5-tetradecenoyl-CoA [mitochondria] + L-carnitine [mitochondria] | several | - | CPT2 | -
(No2) | 0.0057438 prot_P23786 [extracellular] + pmet_HMR_2622 [mitochondria] => CoA [mitochondria] + tetradecenoylcarnitine(9) [mitochondria] | several | - | CPT2 | -
(reversible) (No2) | 0.0057438 prot_P23786 [extracellular] + pmet_HMR_2618_REV [mitochondria] => (7Z)-tetradecenoyl-CoA [mitochondria] + L-carnitine [mitochondria] | several | - | CPT2 | -
(No2) | 0.0057438 prot_P23786 [extracellular] + pmet_HMR_2618 [mitochondria] => CoA [mitochondria] + tetradecenoylcarnitine(7) [mitochondria] | several | - | CPT2 | -
(reversible) (No2) | 0.0057438 prot_P23786 [extracellular] + pmet_HMR_2613_REV [mitochondria] => (9E)-tetradecenoyl-CoA [mitochondria] + L-carnitine [mitochondria] | several | - | CPT2 | -
(No2) | 0.0057438 prot_P23786 [extracellular] + pmet_HMR_2613 [mitochondria] => CoA [mitochondria] + tetradecenoylcarnitine(5) [mitochondria] | several | - | CPT2 | -
(arm) | CoA + linoleic-carnitine => pmet_HMR_2745 | mitochondria | - | CRAT or CPT2 | -
(No1) | 7.215e-06 prot_P43155 [extracellular] + pmet_HMR_2745 [mitochondria] => L-carnitine [mitochondria] + linoleoyl-CoA [mitochondria] | several | - | CRAT | -
(No2) | 0.0057438 prot_P23786 [extracellular] + pmet_HMR_2745 [mitochondria] => L-carnitine [mitochondria] + linoleoyl-CoA [mitochondria] | several | - | CPT2 | -
(reversible) (No2) | 0.0057438 prot_P23786 [extracellular] + pmet_HMR_2650_REV [mitochondria] => (10Z)-heptadecenoyl-CoA [mitochondria] + L-carnitine [mitochondria] | several | - | CPT2 | -
(No2) | 0.0057438 prot_P23786 [extracellular] + pmet_HMR_2646 [mitochondria] => heptadecanoyl-CoA [mitochondria] + L-carnitine [mitochondria] | several | - | CPT2 | -
(reversible) (No2) | 0.0057438 prot_P23786 [extracellular] + pmet_HMR_2635_REV [mitochondria] => 7-hexadecenoyl-CoA [mitochondria] + L-carnitine [mitochondria] | several | - | CPT2 | -
(No2) | 0.0057438 prot_P23786 [extracellular] + pmet_HMR_2604 [mitochondria] => lauroyl-CoA [mitochondria] + L-carnitine [mitochondria] | several | - | CPT2 | -